Pathway: Biosynthesis of secondary metabolites - Echinops telfairi (small Madagascar hedgehog) (part 1 of 3)
KEGG pathway etf01110
Organism: Echinops telfairi (small Madagascar hedgehog) (Eukaryotes > Animals > Mammals > other Eutheria)
Derived from the reference map by orthology, which does not show that the pathway is active here.
Class: Pathway map

Heme biosynthesis, animals and fungi, glycine => heme (module M00868, complete in this genome)
Step 1: Glycine <=> 5-Aminolevulinate. Succinyl-CoA + Glycine <=> 5-Aminolevulinate + CoA + CO2 (R00830, EC 2.3.1.37). Catalysed by 5-aminolevulinate synthase: ALAS1 (101647999), ALAS2 (101657597).
Step 2: 5-Aminolevulinate <=> Porphobilinogen. 2 5-Aminolevulinate <=> Porphobilinogen + 2 H2O (R00036, EC 4.2.1.24). Catalysed by porphobilinogen synthase: ALAD (101643225).
Step 3: Porphobilinogen <=> Hydroxymethylbilane. 4 Porphobilinogen + H2O <=> Hydroxymethylbilane + 4 Ammonia (R00084, EC 2.5.1.61). Catalysed by hydroxymethylbilane synthase: HMBS (101651510).
Step 4: Hydroxymethylbilane <=> Uroporphyrinogen III. Hydroxymethylbilane <=> Uroporphyrinogen III + H2O (R03165, EC 4.2.1.75). Catalysed by uroporphyrinogen-III synthase: UROS (101639621).
Step 5: Uroporphyrinogen III <=> Coproporphyrinogen III. Uroporphyrinogen III <=> Coproporphyrinogen III + 4 CO2 (R03197, EC 4.1.1.37). Catalysed by uroporphyrinogen decarboxylase: UROD (101660958).
Step 6: Coproporphyrinogen III <=> Protoporphyrinogen IX. Coproporphyrinogen III + Oxygen <=> Protoporphyrinogen IX + 2 CO2 + 2 H2O (R03220, EC 1.3.3.3). Catalysed by coproporphyrinogen III oxidase: CPOX (101659743).
Step 7: Protoporphyrinogen IX <=> Protoporphyrin. Protoporphyrinogen IX + 3 Oxygen <=> Protoporphyrin + 3 Hydrogen peroxide (R03222, EC 1.3.3.4). Catalysed by protoporphyrinogen/coproporphyrinogen III oxidase: PPOX (101657375).
Step 8: Protoporphyrin <=> Heme. Protoporphyrin + Fe2+ <=> Heme + 2 H+ (R00310, EC 4.98.1.1). Catalysed by protoporphyrin/coproporphyrin ferrochelatase: FECH (101657090).

C5 isoprenoid biosynthesis, mevalonate pathway (module M00095, complete in this genome)
Step 1: Acetyl-CoA <=> Acetoacetyl-CoA. 2 Acetyl-CoA <=> CoA + Acetoacetyl-CoA (R00238, EC 2.3.1.16, 2.3.1.9). Catalysed by acetyl-CoA C-acetyltransferase: ACAT1 (101649200), ACAT2 (101656465); acetyl-CoA acyltransferase 2: ACAA2 (101645394); acetyl-CoA acyltransferase: HADHB (101658281); acetyl-CoA acyltransferase 1: ACAA1 (101643921).
Step 2: Acetoacetyl-CoA + Acetyl-CoA <=> (S)-3-Hydroxy-3-methylglutaryl-CoA. (S)-3-Hydroxy-3-methylglutaryl-CoA + CoA <=> Acetyl-CoA + H2O + Acetoacetyl-CoA (R01978, EC 2.3.3.10). Catalysed by hydroxymethylglutaryl-CoA synthase: HMGCS1 (101654914), HMGCS2 (101664290).
Step 3: (S)-3-Hydroxy-3-methylglutaryl-CoA <=> (R)-Mevalonate. (R)-Mevalonate + CoA + 2 NADP+ <=> (S)-3-Hydroxy-3-methylglutaryl-CoA + 2 NADPH + 2 H+ (R02082, EC 1.1.1.34). Catalysed by hydroxymethylglutaryl-CoA reductase (NADPH): HMGCR (101646675).
Step 4: (R)-Mevalonate <=> (R)-5-Phosphomevalonate. ATP + (R)-Mevalonate <=> ADP + (R)-5-Phosphomevalonate (R02245, EC 2.7.1.36). Catalysed by mevalonate kinase: MVK (101638610).
Step 5: (R)-5-Phosphomevalonate <=> (R)-5-Diphosphomevalonate. ATP + (R)-5-Phosphomevalonate <=> ADP + (R)-5-Diphosphomevalonate (R03245, EC 2.7.4.2). Catalysed by phosphomevalonate kinase: PMVK (101664504).
Step 6: (R)-5-Diphosphomevalonate <=> Isopentenyl diphosphate. ATP + (R)-5-Diphosphomevalonate <=> ADP + Orthophosphate + Isopentenyl diphosphate + CO2 (R01121, EC 4.1.1.33). Catalysed by diphosphomevalonate decarboxylase: MVD (101657830).
Step 7: Isopentenyl diphosphate <=> Dimethylallyl diphosphate (R01123, EC 5.3.3.2). Catalysed by isopentenyl-diphosphate Delta-isomerase: IDI1 (101645617).

C10-C20 isoprenoid biosynthesis, non-plant eukaryotes (module M00367, complete in this genome)
Step 1: Dimethylallyl diphosphate + Isopentenyl diphosphate <=> Geranyl diphosphate. Dimethylallyl diphosphate + Isopentenyl diphosphate <=> Diphosphate + Geranyl diphosphate (R01658, EC 2.5.1.1). Catalysed by farnesyl diphosphate synthase: FDPS (101639271); geranylgeranyl diphosphate synthase, type III: GGPS1 (101644388).
Step 2: Geranyl diphosphate + Isopentenyl diphosphate <=> trans,trans-Farnesyl diphosphate. Geranyl diphosphate + Isopentenyl diphosphate <=> Diphosphate + trans,trans-Farnesyl diphosphate (R02003, EC 2.5.1.10). Catalysed by farnesyl diphosphate synthase: FDPS; geranylgeranyl diphosphate synthase, type III: GGPS1.
Step 3: trans,trans-Farnesyl diphosphate + Isopentenyl diphosphate <=> Geranylgeranyl diphosphate. trans,trans-Farnesyl diphosphate + Isopentenyl diphosphate <=> Diphosphate + Geranylgeranyl diphosphate (R02061, EC 2.5.1.29). Catalysed by geranylgeranyl diphosphate synthase, type III: GGPS1.

Ergocalciferol biosynthesis, FPP => ergosterol/ergocalciferol (module M00102, partly present)
Step 1: trans,trans-Farnesyl diphosphate <=> Presqualene diphosphate. 2 trans,trans-Farnesyl diphosphate <=> Diphosphate + Presqualene diphosphate (R00702, EC 2.5.1.21). Catalysed by farnesyl-diphosphate farnesyltransferase: FDFT1 (101643511).
Step 2: Presqualene diphosphate <=> Squalene. Presqualene diphosphate + NADPH + H+ <=> Diphosphate + Squalene + NADP+ (R02872, EC 2.5.1.21). Catalysed by farnesyl-diphosphate farnesyltransferase: FDFT1.
Step 3: Squalene <=> (S)-2,3-Epoxysqualene. Squalene + Oxygen + [Reduced NADPH---hemoprotein reductase] <=> (S)-2,3-Epoxysqualene + [Oxidized NADPH---hemoprotein reductase] + H2O (R02874, EC 1.14.14.17). Catalysed by squalene monooxygenase: SQLE (101654543).
Step 4: (S)-2,3-Epoxysqualene <=> Lanosterol (R03199, EC 5.4.99.7). Catalysed by lanosterol synthase: LSS (101660403).
Step 5: Lanosterol <=> 4,4-Dimethyl-5alpha-cholesta-8,14,24-trien-3beta-ol. Lanosterol + 3 [Reduced NADPH---hemoprotein reductase] + 3 Oxygen <=> 4,4-Dimethyl-5alpha-cholesta-8,14,24-trien-3beta-ol + Formate + 3 [Oxidized NADPH---hemoprotein reductase] + 4 H2O (R05640, EC 1.14.14.154). Catalysed by sterol 14alpha-demethylase: 101643704.
Step 6: 4,4-Dimethyl-5alpha-cholesta-8,14,24-trien-3beta-ol <=> 14-Demethyllanosterol. 14-Demethyllanosterol + NADP+ <=> 4,4-Dimethyl-5alpha-cholesta-8,14,24-trien-3beta-ol + NADPH + H+ (R05639, EC 1.3.1.70). Catalysed by Delta14-sterol reductase: TM7SF2 (101663249); Delta14-sterol reductase (lamin-B receptor): LBR (101651543).
Step 7: 14-Demethyllanosterol <=> 4alpha-Methylzymosterol-4-carboxylate. 14-Demethyllanosterol + 6 Ferrocytochrome b5 + 3 Oxygen + 6 H+ <=> 4alpha-Methylzymosterol-4-carboxylate + 6 Ferricytochrome b5 + 4 H2O (R07509, EC 1.14.18.9). Catalysed by methylsterol monooxygenase: MSMO1 (101645919).
Step 8: 4alpha-Methylzymosterol-4-carboxylate <=> 3-Keto-4-methylzymosterol. 4alpha-Methylzymosterol-4-carboxylate + NADP+ <=> 3-Keto-4-methylzymosterol + NADPH + H+ + CO2 (R07494, EC 1.1.1.170). Catalysed by sterol-4alpha-carboxylate 3-dehydrogenase (decarboxylating): NSDHL (101638970).
Step 9: 3-Keto-4-methylzymosterol <=> 4alpha-Methylzymosterol. 3-Keto-4-methylzymosterol + NADPH + H+ <=> 4alpha-Methylzymosterol + NADP+ (R07495, EC 1.1.1.270). Catalysed by 17beta-estradiol 17-dehydrogenase / 3beta-hydroxysteroid 3-dehydrogenase: HSD17B7 (101663414).
Step 10: 4alpha-Methylzymosterol <=> 4alpha-Carboxy-5alpha-cholesta-8,24-dien-3beta-ol. 4alpha-Methylzymosterol + 6 Ferrocytochrome b5 + 3 Oxygen + 6 H+ <=> 4alpha-Carboxy-5alpha-cholesta-8,24-dien-3beta-ol + 6 Ferricytochrome b5 + 4 H2O (R12403, EC 1.14.18.9). Catalysed by methylsterol monooxygenase: MSMO1.
Step 11: 4alpha-Carboxy-5alpha-cholesta-8,24-dien-3beta-ol <=> Zymosterone. 4alpha-Carboxy-5alpha-cholesta-8,24-dien-3beta-ol + NADP+ <=> Zymosterone + NADPH + H+ + CO2 (R12404, EC 1.1.1.170). Catalysed by sterol-4alpha-carboxylate 3-dehydrogenase (decarboxylating): NSDHL.
Step 12: Zymosterone <=> Zymosterol. Zymosterone + NADPH + H+ <=> Zymosterol + NADP+ (R12405, EC 1.1.1.270). Catalysed by 17beta-estradiol 17-dehydrogenase / 3beta-hydroxysteroid 3-dehydrogenase: HSD17B7.
Step 13: Zymosterol <=> Fecosterol. Reaction R04427. No gene is listed for this step.
Step 14: Fecosterol => Episterol. Reaction R07497. No gene is listed for this step.
Step 15: Episterol <=> 5-Dehydroepisterol. Episterol + 2 Ferrocytochrome b5 + Oxygen + 2 H+ <=> 5-Dehydroepisterol + 2 Ferricytochrome b5 + 2 H2O (R07491, EC 1.14.19.20). Catalysed by Delta7-sterol 5-desaturase: SC5D (101663789).
Step 16: 5-Dehydroepisterol <=> Ergosta-5,7,22,24(28)-tetraen-3beta-ol. Reaction R07506. No gene is listed for this step.
Step 17: Ergosta-5,7,22,24(28)-tetraen-3beta-ol <=> Ergosterol. Reaction R05641. No gene is listed for this step.
Step 18: Ergosterol => Vitamin D2. Ergosterol + hn <=> Vitamin D2 (R03677). Non-enzymatic.

Photorespiration (module M00532, partly present)
Step 1: D-Ribulose 1,5-bisphosphate <=> 2-Phosphoglycolate + 3-Phospho-D-glycerate. Reaction R03140. No gene is listed for this step.
Step 2: 2-Phosphoglycolate <=> Glycolate. 2-Phosphoglycolate + H2O <=> Glycolate + Orthophosphate (R01334, EC 3.1.3.18). Catalysed by phosphoglycolate phosphatase: PGP (101660878).
Step 3: Glycolate + Oxygen <=> Glyoxylate + Hydrogen peroxide (R00475, EC 1.1.3.15). Catalysed by (S)-2-hydroxy-acid oxidase: HAO2 (101644093), HAO1 (101648308).
Step 4: Hydrogen peroxide <=> Oxygen. 2 Hydrogen peroxide <=> Oxygen + 2 H2O (R00009, EC 1.11.1.6). Catalysed by catalase: CAT (101653165).
Step 5: From the product of step 3: Glyoxylate + L-Glutamate <=> 2-Oxoglutarate + Glycine. Glycine + 2-Oxoglutarate <=> Glyoxylate + L-Glutamate (R00372, EC 2.6.1.44). Catalysed by alanine-glyoxylate transaminase / (R)-3-amino-2-methylpropionate-pyruvate transaminase: AGXT2 (101663774); alanine-glyoxylate transaminase / serine-glyoxylate transaminase / serine-pyruvate transaminase: AGXT (101663497).
  Alternative to step 5: Glyoxylate => Glycine. L-Alanine + Glyoxylate <=> Pyruvate + Glycine (R00369, EC 2.6.1.44). Catalysed by alanine-glyoxylate transaminase / (R)-3-amino-2-methylpropionate-pyruvate transaminase: AGXT2; alanine-glyoxylate transaminase / serine-glyoxylate transaminase / serine-pyruvate transaminase: AGXT.
Step 6: Glycine <=> L-Serine. 5,10-Methylenetetrahydrofolate + Glycine + H2O <=> Tetrahydrofolate + L-Serine (R00945, EC 2.1.2.1). Catalysed by glycine hydroxymethyltransferase: SHMT1 (101646193), SHMT2 (101655206).
Step 7: L-Serine + Glyoxylate <=> Hydroxypyruvate + Glycine (R00588, EC 2.6.1.45). Catalysed by alanine-glyoxylate transaminase / serine-glyoxylate transaminase / serine-pyruvate transaminase: AGXT.
Step 8: Hydroxypyruvate <=> D-Glycerate. D-Glycerate + NAD+ <=> Hydroxypyruvate + NADH + H+ (R01388, EC 1.1.1.81). Catalysed by glyoxylate/hydroxypyruvate reductase: GRHPR (101658912). Alternatively: D-Glycerate + NADP+ <=> Hydroxypyruvate + NADPH + H+ (R01392, EC 1.1.1.79, 1.1.1.81). Catalysed by glyoxylate/hydroxypyruvate reductase: GRHPR.
Step 9: D-Glycerate <=> 3-Phospho-D-glycerate. Reaction R01514. No gene is listed for this step.
Step 10: From the product of step 7: Glycine <=> Ammonia. Glycine + Tetrahydrofolate + NAD+ <=> 5,10-Methylenetetrahydrofolate + Ammonia + CO2 + NADH + H+ (R01221, EC 1.4.1.27). Catalysed by glycine cleavage system P protein (glycine dehydrogenase): GLDC (101642048); dihydrolipoyl dehydrogenase: DLD (101646982); glycine cleavage system T protein (aminomethyltransferase): AMT (101663153).

Ornithine-ammonia cycle (module M00978, partly present)
Step 1: Ammonia <=> L-Glutamine. ATP + L-Glutamate + Ammonia <=> ADP + Orthophosphate + L-Glutamine (R00253, EC 6.3.1.2). Catalysed by glutamine synthetase: GLUL (105978980).
Step 2: L-Glutamine <=> Carbamoyl phosphate. 2 ATP + L-Glutamine + HCO3- + H2O <=> 2 ADP + Orthophosphate + L-Glutamate + Carbamoyl phosphate (R00575, EC 6.3.5.5). Catalysed by carbamoyl-phosphate synthase / aspartate carbamoyltransferase / dihydroorotase: CAD (101650987).
Step 3: Carbamoyl phosphate <=> L-Citrulline. Carbamoyl phosphate + L-Ornithine <=> Orthophosphate + L-Citrulline (R01398, EC 2.1.3.3). Catalysed by ornithine carbamoyltransferase: OTC (101642101).
Step 4: L-Citrulline <=> N-(L-Arginino)succinate. ATP + L-Citrulline + L-Aspartate <=> AMP + Diphosphate + N-(L-Arginino)succinate (R01954, EC 6.3.4.5). Catalysed by argininosuccinate synthase: ASS1 (101660926).
Step 5: N-(L-Arginino)succinate <=> L-Arginine. N-(L-Arginino)succinate <=> Fumarate + L-Arginine (R01086, EC 4.3.2.1). Catalysed by argininosuccinate lyase: ASL (101639417).
Step 6: L-Arginine <=> CO2 + Ammonia. Reaction R13308. No gene is listed for this step.

Further reactions
  Obtusifoliol <=> 4alpha-Methyl-5alpha-ergosta-8,14,24(28)-trien-3beta-ol. Obtusifoliol + 3 [Reduced NADPH---hemoprotein reductase] + 3 Oxygen <=> 4alpha-Methyl-5alpha-ergosta-8,14,24(28)-trien-3beta-ol + Formate + 3 [Oxidized NADPH---hemoprotein reductase] + 4 H2O (R05731, EC 1.14.14.154). Catalysed by sterol 14alpha-demethylase: 101643704.
  4alpha-Methyl-5alpha-ergosta-8,14,24(28)-trien-3beta-ol <=> 4alpha-Methylfecosterol. 4alpha-Methyl-5alpha-ergosta-8,14,24(28)-trien-3beta-ol + NADPH + H+ <=> 4alpha-Methylfecosterol + NADP+ (R07483, EC 1.3.1.70). Catalysed by Delta14-sterol reductase: TM7SF2.
  4alpha-Methylfecosterol <=> 24-Methylenelophenol (R07484, EC 5.3.3.5). Catalysed by cholestenol Delta-isomerase: EBP (101639153), 105979671.
  Delta7-Avenasterol <=> 5-Dehydroavenasterol. Delta7-Avenasterol + 2 Ferrocytochrome b5 + Oxygen + 2 H+ <=> 5-Dehydroavenasterol + 2 Ferricytochrome b5 + 2 H2O (R07486, EC 1.14.19.20). Catalysed by Delta7-sterol 5-desaturase: SC5D.
  5-Dehydroavenasterol <=> Isofucosterol (R07487, EC 1.3.1.21). Catalysed by 7-dehydrocholesterol reductase: DHCR7 (101658512).
  Isofucosterol <=> beta-Sitosterol. Isofucosterol + NADPH + H+ <=> beta-Sitosterol + NADP+ (R07488, EC 1.3.1.-). Catalysed by Delta24-sterol reductase: DHCR24 (101660639).
  5-Dehydroepisterol <=> 24-Methylenecholesterol (R07492, EC 1.3.1.21). Catalysed by 7-dehydrocholesterol reductase: DHCR7.
  24-Methylenecholesterol <=> Campesterol. 24-Methylenecholesterol + NADPH + H+ <=> Campesterol + NADP+ (R07493, EC 1.3.1.-). Catalysed by Delta24-sterol reductase: DHCR24.
  OPC8-CoA <=> trans-2-Enoyl-OPC8-CoA. OPC8-CoA + FAD <=> trans-2-Enoyl-OPC8-CoA + FADH2 (R07888, EC 1.3.3.6). Catalysed by acyl-CoA oxidase: ACOX1 (101658492).
  3-Oxo-OPC8-CoA <=> OPC6-CoA. OPC6-CoA + Acetyl-CoA <=> CoA + 3-Oxo-OPC8-CoA (R07891, EC 2.3.1.16). Catalysed by acetyl-CoA acyltransferase 1: ACAA1.
  OPC6-CoA <=> trans-2-Enoyl-OPC6-CoA. OPC6-CoA + FAD <=> trans-2-Enoyl-OPC6-CoA + FADH2 (R07892, EC 1.3.3.6). Catalysed by acyl-CoA oxidase: ACOX1.
  3-Oxo-OPC6-CoA <=> OPC4-CoA. OPC4-CoA + Acetyl-CoA <=> CoA + 3-Oxo-OPC6-CoA (R07895, EC 2.3.1.16). Catalysed by acetyl-CoA acyltransferase 1: ACAA1.
  OPC4-CoA <=> trans-2-Enoyl-OPC4-CoA. OPC4-CoA + FAD <=> trans-2-Enoyl-OPC4-CoA + FADH2 (R07896, EC 1.3.3.6). Catalysed by acyl-CoA oxidase: ACOX1.
  3-Oxo-OPC4-CoA <=> (+)-7-Isojasmonic acid CoA. (+)-7-Isojasmonic acid CoA + Acetyl-CoA <=> CoA + 3-Oxo-OPC4-CoA (R07899, EC 2.3.1.16). Catalysed by acetyl-CoA acyltransferase 1: ACAA1.
  3-Methyl-2-oxobutanoic acid <=> L-Valine. L-Valine + 2-Oxoglutarate <=> 3-Methyl-2-oxobutanoic acid + L-Glutamate (R01214, EC 2.6.1.42). Catalysed by branched-chain amino acid aminotransferase: BCAT2 (101649521), BCAT1 (101663483).
  (S)-3-Methyl-2-oxopentanoic acid <=> L-Isoleucine. L-Isoleucine + 2-Oxoglutarate <=> (S)-3-Methyl-2-oxopentanoic acid + L-Glutamate (R02199, EC 2.6.1.42). Catalysed by branched-chain amino acid aminotransferase: BCAT2, BCAT1.
  L-Glutamate <=> L-Glutamyl-tRNA(Glu). tRNA(Glu) + L-Glutamate + ATP <=> L-Glutamyl-tRNA(Glu) + Diphosphate + AMP (R05578, EC 6.1.1.17). Catalysed by glutamyl-tRNA synthetase: EARS2 (101654099); bifunctional glutamyl/prolyl-tRNA synthetase: EPRS1 (101640965).
  Riboflavin <=> FMN. ATP + Riboflavin <=> ADP + FMN (R00549, EC 2.7.1.26). Catalysed by riboflavin kinase: RFK (101645784).
  FMN <=> FAD. ATP + FMN <=> Diphosphate + FAD (R00161, EC 2.7.7.2). Catalysed by FAD synthetase: FLAD1 (101660104).
  4-Hydroxybenzoate + all-trans-Polyprenyl diphosphate <=> 4-Hydroxy-3-polyprenylbenzoate. all-trans-Polyprenyl diphosphate + 4-Hydroxybenzoate <=> 4-Hydroxy-3-polyprenylbenzoate + Diphosphate (R05000, EC 2.5.1.39). Catalysed by 4-hydroxybenzoate polyprenyltransferase: COQ2 (101641615).
  2-Methoxy-6-all-trans-polyprenyl-1,4-benzoquinol <=> 5-Methoxy-2-methyl-3-(all-trans-polyprenyl)benzene-1,4-diol. S-Adenosyl-L-methionine + 2-Methoxy-6-all-trans-polyprenyl-1,4-benzoquinol <=> S-Adenosyl-L-homocysteine + 5-Methoxy-2-methyl-3-(all-trans-polyprenyl)benzene-1,4-diol (R09737, EC 2.1.1.201). Catalysed by 2-methoxy-6-polyprenyl-1,4-benzoquinol methylase: COQ5 (101659953).
  5-Methoxy-2-methyl-3-(all-trans-polyprenyl)benzene-1,4-diol <=> 3-Demethylubiquinol. 5-Methoxy-2-methyl-3-(all-trans-polyprenyl)benzene-1,4-diol + Reduced acceptor + Oxygen <=> 3-Demethylubiquinol + Acceptor + H2O (R12067, EC 1.14.99.60). Catalysed by 3-demethoxyubiquinol 3-hydroxylase: COQ7 (101640490), 101654257.
  D-Fructose 6-phosphate <=> D-Mannose 6-phosphate. D-Mannose 6-phosphate <=> D-Fructose 6-phosphate (R00772, EC 5.3.1.8). Catalysed by mannose-6-phosphate isomerase: MPI (101662481).
  D-Mannose 6-phosphate <=> D-Mannose 1-phosphate (R01818, EC 5.4.2.8). Catalysed by phosphomannomutase: PMM2 (101647318), 101651358, PMM1 (101655633).
  D-Mannose 1-phosphate <=> GDP-mannose. GTP + D-Mannose 1-phosphate <=> Diphosphate + GDP-mannose (R00885, EC 2.7.7.13). Catalysed by mannose-1-phosphate guanylyltransferase: GMPPB (101638339), GMPPA (101641290).
  L-Galactose <=> L-Galactono-1,4-lactone. L-Galactose + NAD+ <=> L-Galactono-1,4-lactone + NADH + H+ (R07675, EC 1.1.1.122). Catalysed by D-threo-aldose 1-dehydrogenase: HSD17B14 (101649846).
  L-Methionine <=> S-Adenosyl-L-methionine. Orthophosphate + Diphosphate + S-Adenosyl-L-methionine <=> ATP + L-Methionine + H2O (R00177, EC 2.5.1.6). Catalysed by S-adenosylmethionine synthetase: 101639927, 101650052, MAT1A (101650586), MAT2B (101655070), 101656015, 101656320, 101656637, 101660439.
  L-Tryptophan <=> Tryptamine. L-Tryptophan <=> Tryptamine + CO2 (R00685, EC 4.1.1.105, 4.1.1.28). Catalysed by aromatic-L-amino-acid/L-tryptophan decarboxylase: DDC (101661104).
  Citrate <=> cis-Aconitate. Citrate <=> cis-Aconitate + H2O (R01325, EC 4.2.1.3). Catalysed by aconitate hydratase: ACO2 (101649054), ACO1 (101663547).
  cis-Aconitate <=> Isocitrate. Isocitrate <=> cis-Aconitate + H2O (R01900, EC 4.2.1.3). Catalysed by aconitate hydratase: ACO2, ACO1.
  (S)-Malate <=> Oxaloacetate. (S)-Malate + NAD+ <=> Oxaloacetate + NADH + H+ (R00342, EC 1.1.1.37). Catalysed by malate dehydrogenase: MDH1 (101643101), 101645761; malate dehydrogenase: MDH2 (101646995), 105979463.
  Amylose <=> Starch (R02110, EC 2.4.1.18). Catalysed by 1,4-alpha-glucan branching enzyme: GBE1 (101657216).
  L-Aspartate <=> beta-Alanine. L-Aspartate <=> beta-Alanine + CO2 (R00489, EC 4.1.1.11, 4.1.1.15). Catalysed by glutamate decarboxylase: GAD1 (101639636), GAD2 (101653629); sulfinoalanine decarboxylase / aspartate 1-decarboxylase: CSAD (101653071), GADL1 (101661091).
  dTDP-glucose <=> dTDP-4-oxo-6-deoxy-D-glucose. dTDP-glucose <=> dTDP-4-oxo-6-deoxy-D-glucose + H2O (R06513, EC 4.2.1.46). Catalysed by dTDP-glucose 4,6-dehydratase: TGDS (101655570).
  Phenylpyruvate <=> L-Phenylalanine. L-Phenylalanine + 2-Oxoglutarate <=> Phenylpyruvate + L-Glutamate (R00694, EC 2.6.1.1, 2.6.1.5). Catalysed by tyrosine aminotransferase: TAT (101649398); aspartate aminotransferase, cytoplasmic: GOT1 (101641395), GOT1L1 (101645666).
  24-Methylenecholesterol <=> 24-epi-Campesterol. 24-Methylenecholesterol + NADPH + H+ <=> 24-epi-Campesterol + NADP+ (R11096, EC 1.3.1.-). Catalysed by Delta24-sterol reductase: DHCR24.
  trans,trans-Farnesyl diphosphate <=> ditrans,polycis-Polyprenyl diphosphate. trans,trans-Farnesyl diphosphate + n Isopentenyl diphosphate <=> ditrans,polycis-Polyprenyl diphosphate + n Diphosphate (R05556, EC 2.5.1.87). Catalysed by ditrans,polycis-polyprenyl diphosphate synthase: DHDDS (101660462); dehydrodolichyl diphosphate syntase complex subunit NUS1: NUS1 (101643063).
  trans,trans-Farnesyl diphosphate <=> all-trans-Decaprenyl diphosphate. trans,trans-Farnesyl diphosphate + 7 Isopentenyl diphosphate <=> all-trans-Decaprenyl diphosphate + 7 Diphosphate (R09249, EC 2.5.1.91). Catalysed by decaprenyl-diphosphate synthase subunit 1: PDSS1 (101658630); decaprenyl-diphosphate synthase subunit 2: PDSS2 (101657445).
  trans,trans-Farnesyl diphosphate <=> S-Farnesyl protein. trans,trans-Farnesyl diphosphate + Protein-cysteine <=> S-Farnesyl protein + Diphosphate (R09844, EC 2.5.1.58). Catalysed by protein farnesyltransferase subunit beta: 101646635; protein farnesyltransferase/geranylgeranyltransferase type-1 subunit alpha: FNTA (101658579).
  S-Farnesyl protein <=> Protein C-terminal S-farnesyl-L-cysteine. S-Farnesyl protein + H2O <=> Protein C-terminal S-farnesyl-L-cysteine + Peptide (R09845, EC 3.4.24.84). Catalysed by STE24 endopeptidase: ZMPSTE24 (101644994); intramembrane prenyl-peptidase: RCE1 (101649871).
  Protein C-terminal S-farnesyl-L-cysteine <=> Protein C-terminal S-farnesyl-L-cysteine methyl ester. S-Adenosyl-L-methionine + Protein C-terminal S-farnesyl-L-cysteine <=> S-Adenosyl-L-homocysteine + Protein C-terminal S-farnesyl-L-cysteine methyl ester (R04496, EC 2.1.1.100). Catalysed by protein-S-isoprenylcysteine O-methyltransferase: ICMT (101646473).
  Farnesylcysteine <=> 2-trans,6-trans-Farnesal. Farnesylcysteine + Oxygen + H2O <=> 2-trans,6-trans-Farnesal + L-Cysteine + Hydrogen peroxide (R09562, EC 1.8.3.5, 1.8.3.6). Catalysed by prenylcysteine oxidase / farnesylcysteine lyase: PCYOX1 (101660387), PCYOX1L (101662176).
  Lanosterol <=> 4,4-Dimethyl-5alpha-cholesta-8,14,24-trien-3beta-ol. Lanosterol + 6 Reduced ferredoxin + 6 H+ + 3 Oxygen <=> 4,4-Dimethyl-5alpha-cholesta-8,14,24-trien-3beta-ol + Formate + 6 Oxidized ferredoxin + 4 H2O (R12323, EC 1.14.15.36). Catalysed by sterol 14alpha-demethylase: 101643704.
  Zymosterol <=> 5alpha-Cholest-8-en-3beta-ol. Zymosterol + NADPH + H+ <=> 5alpha-Cholest-8-en-3beta-ol + NADP+ (R07498, EC 1.3.1.72). Catalysed by Delta24-sterol reductase: DHCR24.
  Acyl-carrier protein + Malonyl-CoA <=> Malonyl-[acyl-carrier protein]. Malonyl-CoA + Acyl-carrier protein <=> CoA + Malonyl-[acyl-carrier protein] (R01626, EC 2.3.1.39). Catalysed by [acyl-carrier-protein] S-malonyltransferase: MCAT (101641179).
  Acetyl-CoA + Oxaloacetate <=> Citrate. ATP + Citrate + CoA <=> ADP + Orthophosphate + Acetyl-CoA + Oxaloacetate (R00352, EC 2.3.3.8). Catalysed by ATP citrate (pro-S)-lyase: ACLY (101652525).
  Acetyl-CoA <=> Malonyl-CoA. ATP + Acetyl-CoA + HCO3- <=> ADP + Orthophosphate + Malonyl-CoA (R00742, EC 6.4.1.2). Catalysed by acetyl-CoA carboxylase / biotin carboxylase 2: ACACB (101664465); acetyl-CoA carboxylase / biotin carboxylase 1: ACACA (101648265).
  Acetaldehyde <=> Acetate. Acetaldehyde + NAD+ + H2O <=> Acetate + NADH + H+ (R00710, EC 1.2.1.3). Catalysed by aldehyde dehydrogenase (NAD+): ALDH16A1 (101655463), ALDH1B1 (101655579), ALDH2 (101657123), ALDH3A2 (101658251); aldehyde dehydrogenase family 9 member A1: ALDH9A1 (101660372); aldehyde dehydrogenase family 7 member A1: ALDH7A1 (101650276).
  Acetate <=> Acetyl-CoA. ATP + Acetate + CoA <=> AMP + Diphosphate + Acetyl-CoA (R00235, EC 6.2.1.1). Catalysed by acetyl-CoA synthetase: ACSS1 (101653953), ACSS2 (101656851).
  Propanoyl-CoA + Acetyl-CoA <=> 2-Methylacetoacetyl-CoA. Propanoyl-CoA + Acetyl-CoA <=> CoA + 2-Methylacetoacetyl-CoA (R00927, EC 2.3.1.16). Catalysed by acetyl-CoA acyltransferase 2: ACAA2; acetyl-CoA acyltransferase: HADHB; acetyl-CoA acyltransferase 1: ACAA1.
  cis-beta-D-Glucosyl-2-hydroxycinnamate <=> cis-2-Hydroxycinnamate. cis-beta-D-Glucosyl-2-hydroxycinnamate + H2O <=> cis-2-Hydroxycinnamate + D-Glucose (R04998, EC 3.2.1.21). Catalysed by beta-glucosidase: 101662446.
  Acetaldehyde <=> Acetate. Acetaldehyde + NADP+ + H2O <=> Acetate + NADPH + H+ (R00711, EC 1.2.1.5). Catalysed by aldehyde dehydrogenase (NAD(P)+): ALDH3B1 (101652131), 101654978.
  Very-long-chain acyl-CoA + Malonyl-CoA <=> Very-long-chain 3-oxoacyl-CoA. Very-long-chain acyl-CoA + Malonyl-CoA <=> Very-long-chain 3-oxoacyl-CoA + CO2 + CoA (R10825, EC 2.3.1.199). Catalysed by elongation of very long chain fatty acids protein 6: ELOVL6 (101648153); elongation of very long chain fatty acids protein 2: ELOVL2 (101640613); elongation of very long chain fatty acids protein 5: ELOVL5 (101640932); elongation of very long chain fatty acids protein 1: ELOVL1 (101643676); elongation of very long chain fatty acids protein 3: ELOVL3 (101655517); elongation of very long chain fatty acids protein 4: ELOVL4 (101649014), 101650210; elongation of very long chain fatty acids protein 7: ELOVL7 (101639529).
  Malonyl-CoA <=> Dodecanoyl-[acyl-carrier protein]. Malonyl-CoA + Acetyl-CoA <=> Dodecanoyl-[acyl-carrier protein] (R11671). Catalysed by [acyl-carrier-protein] S-malonyltransferase: MCAT.
  4-Hydroxybenzoate + all-trans-Nonaprenyl diphosphate <=> 3-Nonaprenyl-4-hydroxybenzoate. all-trans-Nonaprenyl diphosphate + 4-Hydroxybenzoate <=> Diphosphate + 3-Nonaprenyl-4-hydroxybenzoate (R07273, EC 2.5.1.39). Catalysed by 4-hydroxybenzoate polyprenyltransferase: COQ2.
  (9Z,12Z,15Z)-Octadecatrienoic acid <=> Stearidonic acid. (9Z,12Z,15Z)-Octadecatrienoic acid + Reduced acceptor + Oxygen <=> Stearidonic acid + Acceptor + 2 H2O (R07861, EC 1.14.19.-). Catalysed by acyl-CoA 6-desaturase (Delta-6 desaturase): FADS2 (101661366).
  L-Aspartate <=> Oxaloacetate. L-Aspartate + 2-Oxoglutarate <=> Oxaloacetate + L-Glutamate (R00355, EC 2.6.1.1). Catalysed by aspartate aminotransferase, cytoplasmic: GOT1, GOT1L1.
  Pyruvate <=> Phosphoenolpyruvate. ATP + Pyruvate <=> ADP + Phosphoenolpyruvate (R00200, EC 2.7.1.40). Catalysed by pyruvate kinase: PKM (101656931); pyruvate kinase isozymes R/L: PKLR (101638962).
  Pyruvate <=> Acetyl-CoA. Pyruvate + CoA + NAD+ <=> Acetyl-CoA + CO2 + NADH + H+ (R00209, EC 1.2.1.104). Catalysed by pyruvate dehydrogenase E1 component subunit alpha: PDHA1 (101650368), 101659257, PDHA2 (101662434); pyruvate dehydrogenase E1 component subunit beta: PDHB (101650016); dihydrolipoyl dehydrogenase: DLD; pyruvate dehydrogenase E2 component (dihydrolipoyllysine-residue acetyltransferase): DLAT (101643948).
  Oxaloacetate <=> Phosphoenolpyruvate. GTP + Oxaloacetate <=> GDP + Phosphoenolpyruvate + CO2 (R00431, EC 4.1.1.32). Catalysed by phosphoenolpyruvate carboxykinase (GTP): PCK2 (101640119), PCK1 (101652483).
